Path2Models BMID000000142690: Butirosin and neomycin biosynthesis
Organism: Bacillus amyloliquefaciens subsp. plantarum AS43.3
1 reaction and 1 gene.
The model assigns no subsystems; reactions are grouped by the KEGG pathway of their KEGG reaction, so a group may be only a fragment of its pathway. Arrows are two-way because the pipeline did not curate directions.

1. ATP:D-glucose 6-phosphotransferase (MNXR2720_i), EC 2.7.1.1, 2.7.1.2
   H(+) + beta-D-glucose 6-phosphate(2-) + ADP <=> ATP + D-glucopyranose  (intracellular)
   Genes: B938_11975